A KEGG organism pathway
Organism: Stenotrophomonas lactitubi (Prokaryotes > Bacteria > other Gammaproteobacteria > Stenotrophomonas)
Projected from a reference pathway through KEGG orthologs, so not all of it need apply to this organism.
Only part of this genome's gene assignments is listed here.

[Reaction sequence 1]
(1) Oxaloacetate + Acetyl-CoA => Citrate. Citrate + CoA <=> Acetyl-CoA + H2O + Oxaloacetate (R00351, EC 2.3.3.5). Catalysed by 2-methylcitrate synthase: prpC (AB9L18_05175).
(2) Citrate => Isocitrate. Citrate <=> cis-Aconitate + H2O (R01325, EC 4.2.1.3). Catalysed by aconitate hydratase 2 / 2-methylisocitrate dehydratase: acnB (AB9L18_10955); aconitate hydratase A / 2-methylisocitrate dehydratase: acnA (AB9L18_10975). Then: Isocitrate <=> cis-Aconitate + H2O (R01900, EC 4.2.1.3). Catalysed by aconitate hydratase 2 / 2-methylisocitrate dehydratase: acnB; aconitate hydratase A / 2-methylisocitrate dehydratase: acnA. Alternatively: Citrate <=> Isocitrate (R01324, EC 4.2.1.3). Catalysed by aconitate hydratase 2 / 2-methylisocitrate dehydratase: acnB; aconitate hydratase A / 2-methylisocitrate dehydratase: acnA.
(3) Isocitrate => 2-Oxoglutarate. Isocitrate + NADP+ <=> Oxalosuccinate + NADPH + H+ (R01899, EC 1.1.1.42). Catalysed by isocitrate dehydrogenase: AB9L18_01875. Then: Oxalosuccinate <=> 2-Oxoglutarate + CO2 (R00268, EC 1.1.1.42). Catalysed by isocitrate dehydrogenase: AB9L18_01875. Alternatively: Isocitrate + NADP+ <=> 2-Oxoglutarate + CO2 + NADPH + H+ (R00267, EC 1.1.1.42). Catalysed by isocitrate dehydrogenase: AB9L18_01875.

[Reaction sequence 2 (genes listed for only part of it)]
(1) Pyruvate => (S)-2-Acetolactate. Reaction R00226.
(2) (S)-2-Acetolactate <=> 3-Hydroxy-3-methyl-2-oxobutanoic acid (R05071, EC 1.1.1.86). Catalysed by ketol-acid reductoisomerase: ilvC (AB9L18_03665).
(3) 3-Hydroxy-3-methyl-2-oxobutanoic acid => (R)-2,3-Dihydroxy-3-methylbutanoate. (R)-2,3-Dihydroxy-3-methylbutanoate + NADP+ <=> 3-Hydroxy-3-methyl-2-oxobutanoic acid + NADPH + H+ (R04440, EC 1.1.1.86). Catalysed by ketol-acid reductoisomerase: ilvC.
  Alternative to steps 2-3: (S)-2-Acetolactate => (R)-2,3-Dihydroxy-3-methylbutanoate. (R)-2,3-Dihydroxy-3-methylbutanoate + NADP+ <=> (S)-2-Acetolactate + NADPH + H+ (R04439, EC 1.1.1.86). Catalysed by ketol-acid reductoisomerase: ilvC.
(4) (R)-2,3-Dihydroxy-3-methylbutanoate => 3-Methyl-2-oxobutanoic acid. (R)-2,3-Dihydroxy-3-methylbutanoate <=> 3-Methyl-2-oxobutanoic acid + H2O (R04441, EC 4.2.1.9). Catalysed by dihydroxy-acid dehydratase: ilvD (AB9L18_00775).
(5) 3-Methyl-2-oxobutanoic acid <=> L-Valine. Reaction R01214.
(6) New starting compound: 2-Oxobutanoate => (S)-2-Aceto-2-hydroxybutanoate. Reaction R08648.
(7) (S)-2-Aceto-2-hydroxybutanoate <=> (R)-3-Hydroxy-3-methyl-2-oxopentanoate (R05069, EC 1.1.1.86). Catalysed by ketol-acid reductoisomerase: ilvC.
(8) (R)-3-Hydroxy-3-methyl-2-oxopentanoate => (R)-2,3-Dihydroxy-3-methylpentanoate. (R)-2,3-Dihydroxy-3-methylpentanoate + NADP+ <=> (R)-3-Hydroxy-3-methyl-2-oxopentanoate + NADPH + H+ (R05068, EC 1.1.1.86). Catalysed by ketol-acid reductoisomerase: ilvC.
(9) (R)-2,3-Dihydroxy-3-methylpentanoate => (S)-3-Methyl-2-oxopentanoic acid. (R)-2,3-Dihydroxy-3-methylpentanoate <=> (S)-3-Methyl-2-oxopentanoic acid + H2O (R05070, EC 4.2.1.9). Catalysed by dihydroxy-acid dehydratase: ilvD.
(10) (S)-3-Methyl-2-oxopentanoic acid <=> L-Isoleucine. Reaction R02199.

[Reaction sequence 3]
(1) 3-Methyl-2-oxobutanoic acid + Acetyl-CoA => alpha-Isopropylmalate. alpha-Isopropylmalate + CoA <=> Acetyl-CoA + 3-Methyl-2-oxobutanoic acid + H2O (R01213, EC 2.3.3.13). Catalysed by 2-isopropylmalate synthase: AB9L18_03645.
(2) alpha-Isopropylmalate => (2R,3S)-3-Isopropylmalate. alpha-Isopropylmalate <=> 2-Isopropylmaleate + H2O (R03968, EC 4.2.1.33). Catalysed by 3-isopropylmalate/(R)-2-methylmalate dehydratase large subunit: leuC (AB9L18_03635); 3-isopropylmalate/(R)-2-methylmalate dehydratase small subunit: leuD (AB9L18_03630). Then: (2R,3S)-3-Isopropylmalate <=> 2-Isopropylmaleate + H2O (R04001, EC 4.2.1.33). Catalysed by 3-isopropylmalate/(R)-2-methylmalate dehydratase large subunit: leuC; 3-isopropylmalate/(R)-2-methylmalate dehydratase small subunit: leuD.
(3) (2R,3S)-3-Isopropylmalate => 4-Methyl-2-oxopentanoate. (2R,3S)-3-Isopropylmalate + NAD+ <=> (2S)-2-Isopropyl-3-oxosuccinate + NADH + H+ (R04426, EC 1.1.1.85). Catalysed by 3-isopropylmalate dehydrogenase: leuB (AB9L18_03625). Then: 4-Methyl-2-oxopentanoate + CO2 <=> (2S)-2-Isopropyl-3-oxosuccinate (R01652). Non-enzymatic.

[Reaction sequence 4 (genes listed for only part of it)]
(1) Pyruvate => (R)-2-Methylmalate. Reaction R07399.
(2) (R)-2-Methylmalate => 2-Methylmaleate. (R)-2-Methylmalate <=> 2-Methylmaleate + H2O (R03896, EC 4.2.1.35). Catalysed by 3-isopropylmalate/(R)-2-methylmalate dehydratase large subunit: leuC; 3-isopropylmalate/(R)-2-methylmalate dehydratase small subunit: leuD.
(3) 2-Methylmaleate => D-erythro-3-Methylmalate. 2-Methylmaleate + H2O <=> D-erythro-3-Methylmalate (R03898, EC 4.2.1.35). Catalysed by 3-isopropylmalate/(R)-2-methylmalate dehydratase large subunit: leuC; 3-isopropylmalate/(R)-2-methylmalate dehydratase small subunit: leuD.
(4) D-erythro-3-Methylmalate => 2-Oxobutanoate. 2-Oxobutanoate + CO2 + NADH + H+ <=> D-erythro-3-Methylmalate + NAD+ (R00994, EC 1.1.1.85). Catalysed by 3-isopropylmalate dehydrogenase: leuB.

[Further reactions]
  N-Acetyl-L-glutamate 5-phosphate => N-Acetyl-L-glutamate 5-semialdehyde. N-Acetyl-L-glutamate 5-semialdehyde + Orthophosphate + NADP+ <=> N-Acetyl-L-glutamate 5-phosphate + NADPH + H+ (R03443, EC 1.2.1.38). Catalysed by N-acetyl-gamma-glutamyl-phosphate reductase: argC (AB9L18_06830).
  2-Oxoglutarate => Succinyl-CoA. 2-Oxoglutarate + CoA + NAD+ <=> Succinyl-CoA + CO2 + NADH + H+ (R08549, EC 1.2.1.105). Catalysed by dihydrolipoyl dehydrogenase: lpdA (AB9L18_02665), lpdA (AB9L18_07300); 2-oxoglutarate dehydrogenase E2 component (dihydrolipoamide succinyltransferase): sucB (AB9L18_07305).
  2-Oxoadipate => Glutaryl-CoA. 2-Oxoadipate + CoA + NAD+ <=> Glutaryl-CoA + CO2 + NADH + H+ (R01933, EC 1.2.1.-). Catalysed by dihydrolipoyl dehydrogenase: lpdA; 2-oxoglutarate dehydrogenase E2 component (dihydrolipoamide succinyltransferase): sucB.
  Pyruvate => Acetyl-CoA. Pyruvate + CoA + NAD+ <=> Acetyl-CoA + CO2 + NADH + H+ (R00209, EC 1.2.1.104). Catalysed by pyruvate dehydrogenase E1 component: aceE (AB9L18_12780), aceE (AB9L18_18355); dihydrolipoyl dehydrogenase: lpdA; pyruvate dehydrogenase E2 component (dihydrolipoyllysine-residue acetyltransferase): aceF (AB9L18_02660).
  3-Methyl-2-oxobutanoic acid => 2-Methylpropanoyl-CoA. 3-Methyl-2-oxobutanoic acid + CoA + NAD+ <=> 2-Methylpropanoyl-CoA + CO2 + NADH + H+ (R01210, EC 1.2.1.25). Catalysed by 2-oxoisovalerate dehydrogenase E1 component subunit alpha: pdhA (AB9L18_01530); dihydrolipoyl dehydrogenase: lpdA; 2-oxoisovalerate dehydrogenase E1 component: AB9L18_07255.
  (S)-3-Methyl-2-oxopentanoic acid => (S)-2-Methylbutanoyl-CoA. (S)-3-Methyl-2-oxopentanoic acid + CoA + NAD+ <=> (S)-2-Methylbutanoyl-CoA + CO2 + NADH + H+ (R03171, EC 1.2.1.25). Catalysed by 2-oxoisovalerate dehydrogenase E1 component subunit alpha: pdhA; dihydrolipoyl dehydrogenase: lpdA; 2-oxoisovalerate dehydrogenase E1 component: AB9L18_07255.
  alpha-Isopropylmalate => (2R,3S)-3-Isopropylmalate. (2R,3S)-3-Isopropylmalate <=> alpha-Isopropylmalate (R10170, EC 4.2.1.33). Catalysed by 3-isopropylmalate/(R)-2-methylmalate dehydratase large subunit: leuC; 3-isopropylmalate/(R)-2-methylmalate dehydratase small subunit: leuD.
  (2R,3S)-3-Isopropylmalate => 4-Methyl-2-oxopentanoate. (2R,3S)-3-Isopropylmalate + NAD+ <=> 4-Methyl-2-oxopentanoate + CO2 + NADH + H+ (R10052, EC 1.1.1.85). Catalysed by 3-isopropylmalate dehydrogenase: leuB.
  4-Methyl-2-oxopentanoate => 3-Methylbutanoyl-CoA. 4-Methyl-2-oxopentanoate + CoA + NAD+ <=> 3-Methylbutanoyl-CoA + CO2 + NADH + H+ (R01651, EC 1.2.1.25). Catalysed by 2-oxoisovalerate dehydrogenase E1 component subunit alpha: pdhA; dihydrolipoyl dehydrogenase: lpdA; 2-oxoisovalerate dehydrogenase E1 component: AB9L18_07255.
  2-(2'-Methylthio)ethylmalic acid <=> 3-(2'-Methylthio)ethylmalic acid (R08620, EC 4.2.1.170). Catalysed by 3-isopropylmalate/(R)-2-methylmalate dehydratase large subunit: leuC.
  2-(3'-Methylthio)propylmalic acid <=> 3-(3'-Methylthio)propylmalic acid (R08624, EC 4.2.1.170). Catalysed by 3-isopropylmalate/(R)-2-methylmalate dehydratase large subunit: leuC.
  2-(4'-Methylthio)butylmalic acid <=> 3-(4'-Methylthio)butylmalic acid (R08628, EC 4.2.1.170). Catalysed by 3-isopropylmalate/(R)-2-methylmalate dehydratase large subunit: leuC.
  2-(5'-Methylthio)pentylmalic acid <=> 3-(5'-Methylthio)pentylmalic acid (R08634, EC 4.2.1.170). Catalysed by 3-isopropylmalate/(R)-2-methylmalate dehydratase large subunit: leuC.
  2-(6'-Methylthio)hexylmalic acid <=> 3-(6'-Methylthio)hexylmalic acid (R08641, EC 4.2.1.170). Catalysed by 3-isopropylmalate/(R)-2-methylmalate dehydratase large subunit: leuC.
  2-(7'-Methylthio)heptylmalic acid <=> 3-(7'-Methylthio)heptylmalic acid (R08645, EC 4.2.1.170). Catalysed by 3-isopropylmalate/(R)-2-methylmalate dehydratase large subunit: leuC.

This pathway is 2-Oxocarboxylic acid metabolism - Stenotrophomonas lactitubi.
KEGG pathway slab01210
Class: Pathway map

[Modules complete in this genome]
  Valine/isoleucine biosynthesis, pyruvate => valine / 2-oxobutanoate => isoleucine (M00019)
  Ornithine biosynthesis, glutamate => ornithine (M00028)
  Citrate cycle, first carbon oxidation, oxaloacetate => 2-oxoglutarate (M00010)
  Citrate cycle, second carbon oxidation, 2-oxoglutarate => oxaloacetate (M00011)
  Leucine biosynthesis, 2-oxoisovalerate => 2-oxoisocaproate (M00432)
  Pyruvate oxidation, pyruvate => acetyl-CoA (M00307)
